A KEGG organism pathway
Organism: Halomonas sp. NyZ770 (Prokaryotes > Bacteria > other Gammaproteobacteria > Halomonas)
The steps and any description are KEGG's general ones. This genome's genes are matched to them by orthology.
Only part of this genome's gene assignments is listed here.

Reaction sequence 1 (genes listed for only part of it):
(1) Sedoheptulose 7-phosphate => D-glycero-beta-D-manno-Heptose 7-phosphate. Reaction R05645.
(2) D-glycero-beta-D-manno-Heptose 7-phosphate => D-glycero-beta-D-manno-Heptose 1,7-bisphosphate. ATP + D-glycero-beta-D-manno-Heptose 7-phosphate <=> ADP + D-glycero-beta-D-manno-Heptose 1,7-bisphosphate (R05646, EC 2.7.1.167). Catalysed by D-beta-D-heptose 7-phosphate kinase / D-beta-D-heptose 1-phosphate adenosyltransferase: hldE (LG409_00085).
(3) D-glycero-beta-D-manno-Heptose 1,7-bisphosphate => D-glycero-beta-D-manno-Heptose 1-phosphate. D-glycero-beta-D-manno-Heptose 1,7-bisphosphate + H2O <=> D-glycero-beta-D-manno-Heptose 1-phosphate + Orthophosphate (R05647, EC 3.1.3.82). Catalysed by D-glycero-D-manno-heptose 1,7-bisphosphate phosphatase: gmhB (LG409_00025).
(4) D-glycero-beta-D-manno-Heptose 1-phosphate => ADP-D-glycero-beta-D-manno-heptose. ATP + D-glycero-beta-D-manno-Heptose 1-phosphate <=> Diphosphate + ADP-D-glycero-beta-D-manno-heptose (R05644, EC 2.7.7.70). Catalysed by D-beta-D-heptose 7-phosphate kinase / D-beta-D-heptose 1-phosphate adenosyltransferase: hldE.
(5) ADP-D-glycero-beta-D-manno-heptose <=> ADP-L-glycero-beta-D-manno-heptose (R05176, EC 5.1.3.20). Catalysed by ADP-L-glycero-D-manno-heptose 6-epimerase: rfaD (LG409_00045).

Reaction sequence 2 (genes listed for only part of it):
(1) D-Glucose 1-phosphate => dTDP-glucose. dTTP + D-Glucose 1-phosphate <=> Diphosphate + dTDP-glucose (R02328, EC 2.7.7.24). Catalysed by glucose-1-phosphate thymidylyltransferase: rfbA (LG409_06145).
(2) dTDP-glucose => dTDP-4-oxo-6-deoxy-D-glucose. dTDP-glucose <=> dTDP-4-oxo-6-deoxy-D-glucose + H2O (R06513, EC 4.2.1.46). Catalysed by dTDP-glucose 4,6-dehydratase: rfbB (LG409_06130).
(3) dTDP-4-oxo-6-deoxy-D-glucose <=> dTDP-4-dehydro-beta-L-rhamnose (R06514, EC 5.1.3.13). Catalysed by dTDP-4-dehydrorhamnose 3,5-epimerase: rfbC (LG409_06150).
(4) dTDP-4-dehydro-beta-L-rhamnose => dTDP-L-rhamnose. Reaction R02777.

Reaction sequence 3 (genes listed for only part of it):
(1) D-Ribulose 5-phosphate <=> D-Arabinose 5-phosphate. Reaction R01530.
(2) D-Arabinose 5-phosphate => 3-Deoxy-D-manno-octulosonate 8-phosphate. 3-Deoxy-D-manno-octulosonate 8-phosphate + Orthophosphate <=> Phosphoenolpyruvate + D-Arabinose 5-phosphate + H2O (R03254, EC 2.5.1.55). Catalysed by 2-dehydro-3-deoxyphosphooctonate aldolase (KDO 8-P synthase): kdsA (LG409_12390), kdsA (LG409_14500).
(3) 3-Deoxy-D-manno-octulosonate 8-phosphate => 3-Deoxy-D-manno-octulosonate. Reaction R03350.
(4) 3-Deoxy-D-manno-octulosonate => CMP-3-deoxy-D-manno-octulosonate. CTP + 3-Deoxy-D-manno-octulosonate <=> Diphosphate + CMP-3-deoxy-D-manno-octulosonate (R03351, EC 2.7.7.38). Catalysed by 3-deoxy-manno-octulosonate cytidylyltransferase (CMP-KDO synthetase): kdsB (LG409_07270).

Further reactions:
  D-glycero-alpha-D-manno-Heptose 1,7-bisphosphate => D-glycero-alpha-D-manno-Heptose 1-phosphate. D-glycero-alpha-D-manno-Heptose 1,7-bisphosphate + H2O <=> D-glycero-alpha-D-manno-Heptose 1-phosphate + Orthophosphate (R09771, EC 3.1.3.83). Catalysed by D-glycero-D-manno-heptose 1,7-bisphosphate phosphatase: gmhB.
  UDP-N-acetyl-alpha-D-glucosamine <=> UDP-N-acetyl-D-mannosamine (R00420, EC 5.1.3.14). Catalysed by UDP-N-acetylglucosamine 2-epimerase (non-hydrolysing): wecB (LG409_06170).
  N-Acetyl-alpha-D-glucosamine 1-phosphate => UDP-N-acetyl-alpha-D-glucosamine. UTP + N-Acetyl-alpha-D-glucosamine 1-phosphate <=> Diphosphate + UDP-N-acetyl-alpha-D-glucosamine (R00416, EC 2.7.7.23). Catalysed by bifunctional UDP-N-acetylglucosamine pyrophosphorylase / glucosamine-1-phosphate N-acetyltransferase: glmU (LG409_18415).

The pathway described above: O-Antigen nucleotide sugar biosynthesis - Halomonas sp. NyZ770
KEGG pathway hany00541
Class: Metabolism > Glycan biosynthesis and metabolism

Modules complete in this genome:
  CMP-KDO biosynthesis, ribulose-5P => CMP-KDO (M00063)
  ADP-LDmanHep biosynthesis, sedoheptulose-7P => ADP-LDmanHep (M00064)
  dTDP-L-Rha biosynthesis, Glc-1P => dTDP-L-Rha (M00793)
  UDP-ManNAcA biosynthesis, UDP-GlcNAc => UDP-ManNAcA (M01014)
